AraGEM2010_copy (LucianaMartins26/DielModels): Pyruvate metabolism
Organism: Arabidopsis thaliana
28 reactions and 21 genes.
The model file names no subsystems; reactions are grouped by the subsystem or pathway that their identifiers have in BiGG, VMH, KEGG or MetaCyc, so a group may be only a fragment of its pathway.

1. malate oxidoreductase, putative (R00214_c_Day)
   NAD+ + (S)-Malate_c -> CO2_c + NADH + Pyruvate_c  (c_Day)

2. phosphoenolpyruvate carboxylase, putative / PEP carboxylase, putative (PPC1) (R00345_c_Day)
   Orthophosphate_c + Oxaloacetate_c <-> CO2_c + H2O_c + Phosphoenolpyruvate_c  (c_Day)
   Genes: PPC1 or PPC4 or PPC2 or PPC3

3. hydroxyacylglutathione hydrolase, mitochondrial / glyoxalase II (GLX2-1) (R01736_c_Day)
   H2O_c + (R)-S-Lactoylglutathione -> Glutathione + (R)-Lactate  (c_Day)

4. lactoylglutathione lyase, putative / glyoxalase I, putative (R02530_c_Day)
   (R)-S-Lactoylglutathione <-> Glutathione + Methylglyoxal  (c_Day)

5. pyruvate kinase, putative (R02320_c_Day)
   NDP + Phosphoenolpyruvate_c -> Nucleoside triphosphate + Pyruvate_c  (c_Day)
   Genes: PKp3 or AT3G04050 or AT3G25960 or AT3G49160 or AT3G52990 or AT3G55650 or AT3G55810 or AT4G26390 or AT5G08570 or PKP-BETA1 or AT5G56350 or AT5G63680

6. malate oxidoreductase, putative (R00216_p_Day)
   NADP+ + (S)-Malate_p -> CO2_p + NADPH + Pyruvate_p  (p_Day)
   Genes: NAD-ME2

7. pyruvate phosphate dikinase family protein (R00206_p_Day)
   ATP_p + Orthophosphate_p + Pyruvate_p -> AMP + Phosphoenolpyruvate_p + Pyrophosphate_p  (p_Day)
   Genes: PPDK

8. 2,3-biphosphoglycerate-independent phosphoglycerate mutase family protein / phosphoglyceromutase family protein (R00219_c_Day)
   2-Hydroxyethylenedicarboxylate -> CO2_c + Pyruvate_c  (c_Day)
   Genes: AT4G09520

9. acetyl-CoA synthetase (acetate-CoA ligase), putative (R00236_c_Day)
   Acetyl adenylate + CoA_c <-> AMP_c + Acetyl-CoA  (c_Day)
   Genes: ACS

10. acetyl-CoA synthetase (acetate-CoA ligase), putative (R00316_m_Day)
   ATP_m + Acetate_m <-> Acetyl adenylate + Pyrophosphate_m  (m_Day)
   Genes: ACS

11. acetyl-CoA synthetase (acetate-CoA ligase), putative (R00236_m_Day)
   Acetyl adenylate + CoA_m <-> AMP_m + Acetyl-CoA  (m_Day)
   Genes: ACS

12. malate dehydrogenase [NADP], chloroplast, putative (R00343_m_Day)
   NADP+ + (S)-Malate_m -> H+_m + NADPH + Oxaloacetate_m  (m_Day) Closed in the default model.

13. malate dehydrogenase [NADP], chloroplast, putative (R00343_p_Day)
   NADP+ + (S)-Malate_p <-> H+_p + NADPH + Oxaloacetate_p  (p_Day)

14. malate synthase, putative (R00472_x_Day)
   Acetyl-CoA + Glyoxylate + H2O_x -> CoA_x + (S)-Malate_x  (x_Day)
   Genes: MLS

15. malate oxidoreductase, putative (R00214_c_Night)
   NAD+ + (S)-Malate_c -> CO2_c + NADH + Pyruvate_c  (c_Night)

16. phosphoenolpyruvate carboxylase, putative / PEP carboxylase, putative (PPC1) (R00345_c_Night)
   Orthophosphate_c + Oxaloacetate_c <-> CO2_c + H2O_c + Phosphoenolpyruvate_c  (c_Night)
   Genes: PPC1 or PPC4 or PPC2 or PPC3

17. hydroxyacylglutathione hydrolase, mitochondrial / glyoxalase II (GLX2-1) (R01736_c_Night)
   H2O_c + (R)-S-Lactoylglutathione -> Glutathione + (R)-Lactate  (c_Night)

18. lactoylglutathione lyase, putative / glyoxalase I, putative (R02530_c_Night)
   (R)-S-Lactoylglutathione <-> Glutathione + Methylglyoxal  (c_Night)

19. pyruvate kinase, putative (R02320_c_Night)
   NDP + Phosphoenolpyruvate_c -> Nucleoside triphosphate + Pyruvate_c  (c_Night)
   Genes: PKp3 or AT3G04050 or AT3G25960 or AT3G49160 or AT3G52990 or AT3G55650 or AT3G55810 or AT4G26390 or AT5G08570 or PKP-BETA1 or AT5G56350 or AT5G63680

20. malate oxidoreductase, putative (R00216_p_Night)
   NADP+ + (S)-Malate_p -> CO2_p + NADPH + Pyruvate_p  (p_Night)
   Genes: NAD-ME2

21. pyruvate phosphate dikinase family protein (R00206_p_Night)
   ATP_p + Orthophosphate_p + Pyruvate_p -> AMP + Phosphoenolpyruvate_p + Pyrophosphate_p  (p_Night)
   Genes: PPDK

22. 2,3-biphosphoglycerate-independent phosphoglycerate mutase family protein / phosphoglyceromutase family protein (R00219_c_Night)
   2-Hydroxyethylenedicarboxylate -> CO2_c + Pyruvate_c  (c_Night)
   Genes: AT4G09520

23. acetyl-CoA synthetase (acetate-CoA ligase), putative (R00236_c_Night)
   Acetyl adenylate + CoA_c <-> AMP_c + Acetyl-CoA  (c_Night)
   Genes: ACS

24. acetyl-CoA synthetase (acetate-CoA ligase), putative (R00316_m_Night)
   ATP_m + Acetate_m <-> Acetyl adenylate + Pyrophosphate_m  (m_Night)
   Genes: ACS

25. acetyl-CoA synthetase (acetate-CoA ligase), putative (R00236_m_Night)
   Acetyl adenylate + CoA_m <-> AMP_m + Acetyl-CoA  (m_Night)
   Genes: ACS

26. malate dehydrogenase [NADP], chloroplast, putative (R00343_m_Night)
   NADP+ + (S)-Malate_m -> H+_m + NADPH + Oxaloacetate_m  (m_Night) Closed in the default model.

27. malate dehydrogenase [NADP], chloroplast, putative (R00343_p_Night)
   NADP+ + (S)-Malate_p <-> H+_p + NADPH + Oxaloacetate_p  (p_Night)

28. malate synthase, putative (R00472_x_Night)
   Acetyl-CoA + Glyoxylate + H2O_x -> CoA_x + (S)-Malate_x  (x_Night)
   Genes: MLS